Glycerophospholipid metabolism in Acinetobacter baumannii (part 1 of 2)
Subsystem of Acinetobacter_baumannii_KBase_DEMETER (hzauzqy/Exogenous-Nutrients), a genome-scale metabolic model of Acinetobacter baumannii. It holds 152 reactions and 25 genes.

1. diacylglycerol kinase (n-C12:0)
   1,2-Diacyl-sn-glycerol (didodecanoyl, n-C12:0) + ATP => ADP + H+ + 1,2-didodecanoyl-sn-glycerol 3-phosphate  (cytosol)
   Genes: Acinetobacter_baumannii_ATCC_19606.fna_assembly.RAST.CDS.558

2. CDP-diacylglycerol synthetase (n-C12:0), EC 2.7.7.41
   CTP + H+ + 1,2-didodecanoyl-sn-glycerol 3-phosphate => CDP-1,2-didodecanoylglycerol + Diphosphate  (cytosol)
   Genes: Acinetobacter_baumannii_ATCC_19606.fna_assembly.RAST.CDS.1274

3. Phosphatidylglycerol synthase (n-C12:0), EC 2.7.8.5
   CDP-1,2-didodecanoylglycerol + Glycerol 3-phosphate => CMP + H+ + Phosphatidylglycerophosphate (didodecanoyl, n-C12:0)  (cytosol)
   Genes: Acinetobacter_baumannii_ATCC_19606.fna_assembly.RAST.CDS.3140

4. phosphatidylglycerol phosphate phosphatase (n-C14:0), EC 3.1.3.27
   H2O + Phosphatidylglycerophosphate (didodecanoyl, n-C12:0) => Phosphatidylglycerol (didodecanoyl, n-C12:0) + phosphate  (cytosol)
   Genes: Acinetobacter_baumannii_ATCC_19606.fna_assembly.RAST.CDS.3582

5. Phosphatidylserine syntase (n-C12:0), EC 2.7.8.8
   CDP-1,2-didodecanoylglycerol + L-serine => CMP + H+ + phosphatidylserine (didodecanoyl, n-C12:0)  (cytosol)
   Genes: Acinetobacter_baumannii_ATCC_19606.fna_assembly.RAST.CDS.262

6. Phosphatidylserine decarboxylase (n-C12:0), EC 4.1.1.65
   H+ + phosphatidylserine (didodecanoyl, n-C12:0) => CO2 + phosphatidylethanolamine (didodecanoyl, n-C12:0)  (cytosol)
   Genes: Acinetobacter_baumannii_ATCC_19606.fna_assembly.RAST.CDS.3596

7. diacylglycerol kinase (n-C14:0)
   1,2-Diacyl-sn-glycerol (ditetradecanoyl, n-C14:0) + ATP => ADP + H+ + 1,2-ditetradecanoyl-sn-glycerol 3-phosphate  (cytosol)
   Genes: Acinetobacter_baumannii_ATCC_19606.fna_assembly.RAST.CDS.558

8. CDP-diacylglycerol synthetase (n-C14:0), EC 2.7.7.41
   CTP + H+ + 1,2-ditetradecanoyl-sn-glycerol 3-phosphate => CDP-1,2-ditetradecanoylglycerol + Diphosphate  (cytosol)
   Genes: Acinetobacter_baumannii_ATCC_19606.fna_assembly.RAST.CDS.1274

9. Phosphatidylglycerol synthase (n-C14:0)
   CDP-1,2-ditetradecanoylglycerol + Glycerol 3-phosphate => CMP + H+ + Phosphatidylglycerophosphate (ditetradecanoyl, n-C14:0)  (cytosol)
   Genes: Acinetobacter_baumannii_ATCC_19606.fna_assembly.RAST.CDS.3140

10. phosphatidylglycerol phosphate phosphatase (n-C14:0)
   H2O + Phosphatidylglycerophosphate (ditetradecanoyl, n-C14:0) => Phosphatidylglycerol (ditetradecanoyl, n-C14:0) + phosphate  (cytosol)
   Genes: Acinetobacter_baumannii_ATCC_19606.fna_assembly.RAST.CDS.3582

11. Phosphatidylserine syntase (n-C14:0)
   CDP-1,2-ditetradecanoylglycerol + L-serine => CMP + H+ + phosphatidylserine (ditetradecanoyl, n-C14:0)  (cytosol)
   Genes: Acinetobacter_baumannii_ATCC_19606.fna_assembly.RAST.CDS.262

12. Phosphatidylserine decarboxylase (n-C14:0)
   H+ + phosphatidylserine (ditetradecanoyl, n-C14:0) => CO2 + phosphatidylethanolamine (ditetradecanoyl, n-C14:0)  (cytosol)
   Genes: Acinetobacter_baumannii_ATCC_19606.fna_assembly.RAST.CDS.3596

13. diacylglycerol kinase (n-C14:1)
   1,2-Diacyl-sn-glycerol (ditetradec-7-enoyl, n-C14:1) + ATP => ADP + H+ + 1,2-ditetradec-7-enoyl-sn-glycerol 3-phosphate  (cytosol)
   Genes: Acinetobacter_baumannii_ATCC_19606.fna_assembly.RAST.CDS.558

14. CDP-diacylglycerol synthetase (n-C14:1), EC 2.7.7.41
   CTP + H+ + 1,2-ditetradec-7-enoyl-sn-glycerol 3-phosphate => CDP-1,2-ditetradec-7-enoylglycerol + Diphosphate  (cytosol)
   Genes: Acinetobacter_baumannii_ATCC_19606.fna_assembly.RAST.CDS.1274

15. Phosphatidylglycerol synthase (n-C14:1)
   CDP-1,2-ditetradec-7-enoylglycerol + Glycerol 3-phosphate => CMP + H+ + Phosphatidylglycerophosphate (ditetradec-7-enoyl, n-C14:1)  (cytosol)
   Genes: Acinetobacter_baumannii_ATCC_19606.fna_assembly.RAST.CDS.3140

16. phosphatidylglycerol phosphate phosphatase (n-C14:1)
   H2O + Phosphatidylglycerophosphate (ditetradec-7-enoyl, n-C14:1) => Phosphatidylglycerol (ditetradec-7-enoyl, n-C14:1) + phosphate  (cytosol)
   Genes: Acinetobacter_baumannii_ATCC_19606.fna_assembly.RAST.CDS.3582

17. Phosphatidylserine syntase (n-C14:1)
   CDP-1,2-ditetradec-7-enoylglycerol + L-serine => CMP + H+ + phosphatidylserine (ditetradec-7-enoyl, n-C14:1)  (cytosol)
   Genes: Acinetobacter_baumannii_ATCC_19606.fna_assembly.RAST.CDS.262

18. Phosphatidylserine decarboxylase (n-C14:1)
   H+ + phosphatidylserine (ditetradec-7-enoyl, n-C14:1) => CO2 + phosphatidylethanolamine (ditetradec-7-enoyl, n-C14:1)  (cytosol)
   Genes: Acinetobacter_baumannii_ATCC_19606.fna_assembly.RAST.CDS.3596

19. diacylglycerol kinase (n-C16:0), EC 2.7.1.107
   1,2-Diacyl-sn-glycerol (dihexadecanoyl, n-C16:0) + ATP => ADP + H+ + 1,2-dihexadecanoyl-sn-glycerol 3-phosphate  (cytosol)
   Genes: Acinetobacter_baumannii_ATCC_19606.fna_assembly.RAST.CDS.558

20. CDP-diacylglycerol synthetase (n-C16:0), EC 2.7.7.41
   CTP + H+ + 1,2-dihexadecanoyl-sn-glycerol 3-phosphate => CDP-1,2-dihexadecanoylglycerol + Diphosphate  (cytosol)
   Genes: Acinetobacter_baumannii_ATCC_19606.fna_assembly.RAST.CDS.1274

21. Phosphatidylglycerol synthase (n-C16:0), EC 2.7.8.5
   CDP-1,2-dihexadecanoylglycerol + Glycerol 3-phosphate => CMP + H+ + Phosphatidylglycerophosphate (dihexadecanoyl, n-C16:0)  (cytosol)
   Genes: Acinetobacter_baumannii_ATCC_19606.fna_assembly.RAST.CDS.3140

22. phosphatidylglycerol phosphate phosphatase (n-C16:0), EC 3.1.3.27
   H2O + Phosphatidylglycerophosphate (dihexadecanoyl, n-C16:0) => Phosphatidylglycerol (dihexadecanoyl, n-C16:0) + phosphate  (cytosol)
   Genes: Acinetobacter_baumannii_ATCC_19606.fna_assembly.RAST.CDS.3582

23. Phosphatidylserine syntase (n-C16:0), EC 2.7.8.8
   CDP-1,2-dihexadecanoylglycerol + L-serine => CMP + H+ + phosphatidylserine (dihexadecanoyl, n-C16:0)  (cytosol)
   Genes: Acinetobacter_baumannii_ATCC_19606.fna_assembly.RAST.CDS.262

24. Phosphatidylserine decarboxylase (n-C16:0), EC 4.1.1.65
   H+ + phosphatidylserine (dihexadecanoyl, n-C16:0) => CO2 + phosphatidylethanolamine (dihexadecanoyl, n-C16:0)  (cytosol)
   Genes: Acinetobacter_baumannii_ATCC_19606.fna_assembly.RAST.CDS.3596

25. diacylglycerol kinase (n-C16:1)
   1,2-Diacyl-sn-glycerol (dihexadec-9-enoyl, n-C16:1) + ATP => ADP + H+ + 1,2-dihexadec-9-enoyl-sn-glycerol 3-phosphate  (cytosol)
   Genes: Acinetobacter_baumannii_ATCC_19606.fna_assembly.RAST.CDS.558

26. CDP-diacylglycerol synthetase (n-C16:1), EC 2.7.7.41
   CTP + H+ + 1,2-dihexadec-9-enoyl-sn-glycerol 3-phosphate => CDP-1,2-dihexadec-9-enoylglycerol + Diphosphate  (cytosol)
   Genes: Acinetobacter_baumannii_ATCC_19606.fna_assembly.RAST.CDS.1274

27. Phosphatidylglycerol synthase (n-C16:1), EC 2.7.8.5
   CDP-1,2-dihexadec-9-enoylglycerol + Glycerol 3-phosphate => CMP + H+ + Phosphatidylglycerophosphate (dihexadec-9-enoyl, n-C16:1)  (cytosol)
   Genes: Acinetobacter_baumannii_ATCC_19606.fna_assembly.RAST.CDS.3140

28. phosphatidylglycerol phosphate phosphatase (n-C16:1), EC 3.1.3.27
   H2O + Phosphatidylglycerophosphate (dihexadec-9-enoyl, n-C16:1) => Phosphatidylglycerol (dihexadec-9-enoyl, n-C16:1) + phosphate  (cytosol)
   Genes: Acinetobacter_baumannii_ATCC_19606.fna_assembly.RAST.CDS.3582

29. Phosphatidylserine syntase (n-C16:1), EC 2.7.8.8
   CDP-1,2-dihexadec-9-enoylglycerol + L-serine => CMP + H+ + phosphatidylserine (dihexadec-9-enoyl, n-C16:1)  (cytosol)
   Genes: Acinetobacter_baumannii_ATCC_19606.fna_assembly.RAST.CDS.262

30. Phosphatidylserine decarboxylase (n-C16:1), EC 4.1.1.65
   H+ + phosphatidylserine (dihexadec-9-enoyl, n-C16:1) => CO2 + phosphatidylethanolamine (dihexadec-9enoyl, n-C16:1)  (cytosol)
   Genes: Acinetobacter_baumannii_ATCC_19606.fna_assembly.RAST.CDS.3596

31. diacylglycerol kinase (n-C18:0)
   1,2-Diacyl-sn-glycerol (dioctadecanoyl, n-C18:0) + ATP => ADP + H+ + 1,2-dioctadecanoyl-sn-glycerol 3-phosphate  (cytosol)
   Genes: Acinetobacter_baumannii_ATCC_19606.fna_assembly.RAST.CDS.558

32. CDP-diacylglycerol synthetase (n-C18:0), EC 2.7.7.41
   CTP + H+ + 1,2-dioctadecanoyl-sn-glycerol 3-phosphate => CDP-1,2-dioctadecanoylglycerol + Diphosphate  (cytosol)
   Genes: Acinetobacter_baumannii_ATCC_19606.fna_assembly.RAST.CDS.1274

33. Phosphatidylglycerol synthase (n-C18:0), EC 2.7.8.5
   CDP-1,2-dioctadecanoylglycerol + Glycerol 3-phosphate => CMP + H+ + Phosphatidylglycerophosphate (dioctadecanoyl, n-C18:0)  (cytosol)
   Genes: Acinetobacter_baumannii_ATCC_19606.fna_assembly.RAST.CDS.3140

34. phosphatidylglycerol phosphate phosphatase (n-C18:0), EC 3.1.3.27
   H2O + Phosphatidylglycerophosphate (dioctadecanoyl, n-C18:0) => Phosphatidylglycerol (dioctadecanoyl, n-C18:0) + phosphate  (cytosol)
   Genes: Acinetobacter_baumannii_ATCC_19606.fna_assembly.RAST.CDS.3582

35. stearoyl-cardiolipin synthase
   2 Phosphatidylglycerol (dioctadecanoyl, n-C18:0) <=> cardiolipin (tetraoctadecanoyl, n-C18:0) + Glycerol  (cytosol)

36. Glycerol Kinase, EC 2.7.1.30
   ATP + Glycerol => ADP + Glycerol 3-phosphate + H+  (cytosol)
   Genes: Acinetobacter_baumannii_ATCC_19606.fna_assembly.RAST.CDS.550

37. glycerol-3-phosphate acyltransferase (C12:0), EC 2.3.1.15
   Dodecanoyl-ACP (n-C12:0ACP) + Glycerol 3-phosphate => 1-acyl-sn-glycerol 3-phosphate(2-) + acyl carrier protein  (cytosol)
   Genes: Acinetobacter_baumannii_ATCC_19606.fna_assembly.RAST.CDS.189 or Acinetobacter_baumannii_ATCC_19606.fna_assembly.RAST.CDS.3310 or Acinetobacter_baumannii_ATCC_19606.fna_assembly.RAST.CDS.2709

38. Lysophospholipase L1 (2-acylglycerophosphotidate, n-C12:0)
   1-acyl-sn-glycerol 3-phosphate(2-) + H2O => laurate + Glycerol 3-phosphate + H+  (cytosol)
   Genes: Acinetobacter_baumannii_ATCC_19606.fna_assembly.RAST.CDS.824 or Acinetobacter_baumannii_ATCC_19606.fna_assembly.RAST.CDS.938 or Acinetobacter_baumannii_ATCC_19606.fna_assembly.RAST.CDS.1163 or Acinetobacter_baumannii_ATCC_19606.fna_assembly.RAST.CDS.1222

39. glycerol-3-phosphate acyltransferase (C14:0), EC 2.3.1.15
   Glycerol 3-phosphate + Myristoyl-ACP (n-C14:0ACP) => 1-tetradecanoyl-sn-glycerol 3-phosphate + acyl carrier protein  (cytosol)
   Genes: Acinetobacter_baumannii_ATCC_19606.fna_assembly.RAST.CDS.189

40. 1-tetradecanoyl-sn-glycerol 3-phosphate O-acyltransferase (n-C14:0), EC 2.3.1.51
   1-tetradecanoyl-sn-glycerol 3-phosphate + Myristoyl-ACP (n-C14:0ACP) => acyl carrier protein + 1,2-ditetradecanoyl-sn-glycerol 3-phosphate  (cytosol)
   Genes: Acinetobacter_baumannii_ATCC_19606.fna_assembly.RAST.CDS.287

41. hexadecanoyl-ACP[acyl-carrier-protein] transferase
   CoA + Palmitoyl-ACP (n-C16:0ACP) <=> acyl carrier protein + Palmitoyl-CoA (n-C16:0CoA)  (cytosol)
   Genes: Acinetobacter_baumannii_ATCC_19606.fna_assembly.RAST.CDS.1880 or Acinetobacter_baumannii_ATCC_19606.fna_assembly.RAST.CDS.2711

42. stearyl-ACP[acyl-carrier-protein] transferase
   CoA + Octadecanoyl-ACP (n-C18:0ACP) <=> acyl carrier protein + Stearoyl-CoA (n-C18:0CoA)  (cytosol)
   Genes: Acinetobacter_baumannii_ATCC_19606.fna_assembly.RAST.CDS.1880 or Acinetobacter_baumannii_ATCC_19606.fna_assembly.RAST.CDS.2711

43. tetradecanoyl-ACP[acyl-carrier-protein] transferase
   CoA + Myristoyl-ACP (n-C14:0ACP) <=> acyl carrier protein + Tetradecanoyl-CoA (n-C14:0CoA)  (cytosol)
   Genes: Acinetobacter_baumannii_ATCC_19606.fna_assembly.RAST.CDS.2711 or Acinetobacter_baumannii_ATCC_19606.fna_assembly.RAST.CDS.1880

44. Lysophospholipase L1 (2-acylglycerophosphotidate, n-C14:0)
   1-tetradecanoyl-sn-glycerol 3-phosphate + H2O => Glycerol 3-phosphate + H+ + tetradecanoate (n-C14:0)  (cytosol)
   Genes: Acinetobacter_baumannii_ATCC_19606.fna_assembly.RAST.CDS.824 or Acinetobacter_baumannii_ATCC_19606.fna_assembly.RAST.CDS.938 or Acinetobacter_baumannii_ATCC_19606.fna_assembly.RAST.CDS.1222 or Acinetobacter_baumannii_ATCC_19606.fna_assembly.RAST.CDS.1163

45. glycerol-3-phosphate acyltransferase (C14:1), EC 2.3.1.15
   Glycerol 3-phosphate + cis-tetradec-7-enoyl-[acyl-carrier protein] (n-C14:1) => 1-tetradec-7-enoyl-sn-glycerol 3-phosphate + acyl carrier protein  (cytosol)
   Genes: Acinetobacter_baumannii_ATCC_19606.fna_assembly.RAST.CDS.189 or Acinetobacter_baumannii_ATCC_19606.fna_assembly.RAST.CDS.2709 or Acinetobacter_baumannii_ATCC_19606.fna_assembly.RAST.CDS.3310

46. Lysophospholipase L1 (2-acylglycerophosphotidate, n-C14:1)
   1-tetradec-7-enoyl-sn-glycerol 3-phosphate + H2O => Glycerol 3-phosphate + H+ + tetradecenoate (n-C14:1)  (cytosol)
   Genes: Acinetobacter_baumannii_ATCC_19606.fna_assembly.RAST.CDS.1163 or Acinetobacter_baumannii_ATCC_19606.fna_assembly.RAST.CDS.1222 or Acinetobacter_baumannii_ATCC_19606.fna_assembly.RAST.CDS.938 or Acinetobacter_baumannii_ATCC_19606.fna_assembly.RAST.CDS.824

47. glycerol-3-phosphate acyltransferase (C16:0), EC 2.3.1.15
   Glycerol 3-phosphate + Palmitoyl-ACP (n-C16:0ACP) => 1-hexadecanoyl-sn-glycerol 3-phosphate + acyl carrier protein  (cytosol)
   Genes: Acinetobacter_baumannii_ATCC_19606.fna_assembly.RAST.CDS.189 or Acinetobacter_baumannii_ATCC_19606.fna_assembly.RAST.CDS.2709 or Acinetobacter_baumannii_ATCC_19606.fna_assembly.RAST.CDS.3310

48. Lysophospholipase L1 (2-acylglycerophosphotidate, n-C16:0)
   1-hexadecanoyl-sn-glycerol 3-phosphate + H2O => Glycerol 3-phosphate + H+ + Hexadecanoate (n-C16:0)  (cytosol)
   Genes: Acinetobacter_baumannii_ATCC_19606.fna_assembly.RAST.CDS.1163 or Acinetobacter_baumannii_ATCC_19606.fna_assembly.RAST.CDS.1222 or Acinetobacter_baumannii_ATCC_19606.fna_assembly.RAST.CDS.938 or Acinetobacter_baumannii_ATCC_19606.fna_assembly.RAST.CDS.824

49. glycerol-3-phosphate acyltransferase (C16:1), EC 2.3.1.15
   Glycerol 3-phosphate + cis-hexadec-9-enoyl-[acyl-carrier protein] (n-C16:1) => 1-hexadec-9-enoyl-sn-glycerol 3-phosphate + acyl carrier protein  (cytosol)
   Genes: Acinetobacter_baumannii_ATCC_19606.fna_assembly.RAST.CDS.189

50. Lysophospholipase L1 (2-acylglycerophosphotidate, n-C16:1)
   1-hexadec-9-enoyl-sn-glycerol 3-phosphate + H2O => Glycerol 3-phosphate + H+ + Hexadecenoate (n-C16:1)  (cytosol)
   Genes: Acinetobacter_baumannii_ATCC_19606.fna_assembly.RAST.CDS.824 or Acinetobacter_baumannii_ATCC_19606.fna_assembly.RAST.CDS.938 or Acinetobacter_baumannii_ATCC_19606.fna_assembly.RAST.CDS.1222 or Acinetobacter_baumannii_ATCC_19606.fna_assembly.RAST.CDS.1163

51. glycerol-3-phosphate acyltransferase (C18:0), EC 2.3.1.15
   Glycerol 3-phosphate + Octadecanoyl-ACP (n-C18:0ACP) => 1-octadecanoyl-sn-glycerol 3-phosphate + acyl carrier protein  (cytosol)
   Genes: Acinetobacter_baumannii_ATCC_19606.fna_assembly.RAST.CDS.189

52. 1-octadecanoyl-sn-glycerol 3-phosphate O-acyltransferase (n-C18:0), EC 2.3.1.51
   1-octadecanoyl-sn-glycerol 3-phosphate + Octadecanoyl-ACP (n-C18:0ACP) => acyl carrier protein + 1,2-dioctadecanoyl-sn-glycerol 3-phosphate  (cytosol)

53. Phospholipase A1 (phosphatidate, n-C18:0)
   H2O + 1,2-dioctadecanoyl-sn-glycerol 3-phosphate => 2-octadecanoyl-sn-glycerol 3-phosphate + octadecanoate (n-C18:0)  (cytosol)
   Genes: Acinetobacter_baumannii_ATCC_19606.fna_assembly.RAST.CDS.1336

54. Lysophospholipase L2 (2-acylglycerophosphotidate, n-C18:0), EC 3.1.1.5
   2-octadecanoyl-sn-glycerol 3-phosphate + H2O => Glycerol 3-phosphate + 2 H+ + octadecanoate (n-C18:0)  (cytosol)
   Genes: Acinetobacter_baumannii_ATCC_19606.fna_assembly.RAST.CDS.938 or Acinetobacter_baumannii_ATCC_19606.fna_assembly.RAST.CDS.824 or Acinetobacter_baumannii_ATCC_19606.fna_assembly.RAST.CDS.1163 or Acinetobacter_baumannii_ATCC_19606.fna_assembly.RAST.CDS.1222

55. glycerol-3-phosphate acyltransferase (C18:1), EC 2.3.1.15
   Glycerol 3-phosphate + cis-octadec-11-enoyl-[acyl-carrier protein] (n-C18:1) => 1-octadec-11-enoyl-sn-glycerol 3-phosphate + acyl carrier protein  (cytosol)
   Genes: Acinetobacter_baumannii_ATCC_19606.fna_assembly.RAST.CDS.189

56. 1-octadec-7-enoyl-sn-glycerol 3-phosphate O-acyltransferase (n-C18:1), EC 2.3.1.51
   1-octadec-11-enoyl-sn-glycerol 3-phosphate + cis-octadec-11-enoyl-[acyl-carrier protein] (n-C18:1) => acyl carrier protein + 1,2-dioctadec-11-enoyl-sn-glycerol 3-phosphate  (cytosol)
   Genes: Acinetobacter_baumannii_ATCC_19606.fna_assembly.RAST.CDS.287

57. CDP-diacylglycerol synthetase (n-C18:1), EC 2.7.7.41
   CTP + H+ + 1,2-dioctadec-11-enoyl-sn-glycerol 3-phosphate => CDP-1,2-dioctadec-11-enoylglycerol + Diphosphate  (cytosol)
   Genes: Acinetobacter_baumannii_ATCC_19606.fna_assembly.RAST.CDS.1274

58. Phosphatidylglycerol synthase (n-C18:1), EC 2.7.8.5
   CDP-1,2-dioctadec-11-enoylglycerol + Glycerol 3-phosphate => CMP + H+ + Phosphatidylglycerophosphate (dioctadec-11-enoyl, n-C18:1)  (cytosol)
   Genes: Acinetobacter_baumannii_ATCC_19606.fna_assembly.RAST.CDS.3140

59. phosphatidylglycerol phosphate phosphatase (n-C18:1), EC 3.1.3.27
   H2O + Phosphatidylglycerophosphate (dioctadec-11-enoyl, n-C18:1) => Phosphatidylglycerol (dioctadec-11-enoyl, n-C18:1) + phosphate  (cytosol)
   Genes: Acinetobacter_baumannii_ATCC_19606.fna_assembly.RAST.CDS.3582

60. Phosphatidylserine syntase (n-C18:1), EC 2.7.8.8
   CDP-1,2-dioctadec-11-enoylglycerol + L-serine => CMP + H+ + phosphatidylserine (dioctadec-11-enoyl, n-C18:1)  (cytosol)
   Genes: Acinetobacter_baumannii_ATCC_19606.fna_assembly.RAST.CDS.262

61. Phosphatidylserine decarboxylase (n-C18:1), EC 4.1.1.65
   H+ + phosphatidylserine (dioctadec-11-enoyl, n-C18:1) => CO2 + phosphatidylethanolamine (dioctadec-11-enoyl, n-C18:1)  (cytosol)
   Genes: Acinetobacter_baumannii_ATCC_19606.fna_assembly.RAST.CDS.3596

62. Lysophospholipase L1 (2-acylglycerophosphotidate, n-C18:1)
   1-octadec-11-enoyl-sn-glycerol 3-phosphate + H2O => Glycerol 3-phosphate + H+ + octadecenoate (n-C18:1)  (cytosol)
   Genes: Acinetobacter_baumannii_ATCC_19606.fna_assembly.RAST.CDS.1222 or Acinetobacter_baumannii_ATCC_19606.fna_assembly.RAST.CDS.1163 or Acinetobacter_baumannii_ATCC_19606.fna_assembly.RAST.CDS.824 or Acinetobacter_baumannii_ATCC_19606.fna_assembly.RAST.CDS.938

63. anteisopentadecanoyl-glycerol-3-phosphate O-acyltransferase
   fa4coa,Anteiso-C15:0 CoA Anteisopentadecanoyl-CoA + Glycerol 3-phosphate + H+ => 1-anteisopentadecanoyl-sn-glycerol 3-phosphate (12-methyl-tetradecanoyl, anteiso-C15) + CoA  (cytosol)
   Genes: Acinetobacter_baumannii_ATCC_19606.fna_assembly.RAST.CDS.189

64. anteisoheptadecanoyl-glycerol-3-phosphate O-acyltransferase
   fa12coa,Anteiso-C17:0 CoA Anteisoheptadecanoyl-CoA + Glycerol 3-phosphate => 1-anteisoheptadecanoyl-sn-glycerol 3-phosphate (14-methyl-hexadecanoyl, anteiso-C17) + CoA  (cytosol)
   Genes: Acinetobacter_baumannii_ATCC_19606.fna_assembly.RAST.CDS.189

65. isotetradecanoyl-glycerol-3-phosphate O-acyltransferase
   Glycerol 3-phosphate + H+ + fa1coa,Iso-C14:0 CoA Isotetradecanoyl-CoA => 1-isotetradecanoyl-sn-glycerol 3-phosphate (12-methyl-tridecanoyl, iso-C14) + CoA  (cytosol)
   Genes: Acinetobacter_baumannii_ATCC_19606.fna_assembly.RAST.CDS.189

66. isopentadecanoyl-glycerol-3-phosphate O-acyltransferase
   Glycerol 3-phosphate + H+ + fa3coa,Iso-C15:0 CoA Isopentadecanoyl-CoA => 1-isopentadecanoyl-sn-glycerol 3-phosphate (13-methyl-tetradecanoyl, iso-C15) + CoA  (cytosol)
   Genes: Acinetobacter_baumannii_ATCC_19606.fna_assembly.RAST.CDS.189

67. isohexadecanoyl-glycerol-3-phosphate O-acyltransferase
   Glycerol 3-phosphate + H+ + fa6coa,Iso-C16:0 CoA Isohexadecanoyl-CoA => 1-isohexadecanoyl-sn-glycerol 3-phosphate (14-methyl-pentadecanoyl, iso-C16) + CoA  (cytosol)
   Genes: Acinetobacter_baumannii_ATCC_19606.fna_assembly.RAST.CDS.189

68. isoheptadecanoyl-glycerol-3-phosphate O-acyltransferase
   Glycerol 3-phosphate + fa11coa, Iso-C17:0 CoA Isoheptadecanoyl-CoA => 1-isoheptadecanoyl-sn-glycerol 3-phosphate (15-methyl-hexadecanoyl, iso-C17) + CoA  (cytosol)
   Genes: Acinetobacter_baumannii_ATCC_19606.fna_assembly.RAST.CDS.189

69. Glycerol-3-Phosphate Dehydrogenase (NAD), EC 1.1.1.8, 1.1.1.94
   Glycerol 3-phosphate + NAD+ <=> Dihydroxyacetone phosphate + H+ + NADH  (cytosol)
   Genes: Acinetobacter_baumannii_ATCC_19606.fna_assembly.RAST.CDS.988

70. Alkaline Phosphatase, EC 3.1.3, 3.1.3.1, 3.1.3.2
   Dihydroxyacetone phosphate + H2O => glycerone + phosphate  (cytosol)
   Genes: Acinetobacter_baumannii_ATCC_19606.fna_assembly.RAST.CDS.2234 or Acinetobacter_baumannii_ATCC_19606.fna_assembly.RAST.CDS.2981

71. glycerol-3-phosphate dehydrogenase (NADP), EC 1.1.1.94
   Glycerol 3-phosphate + NADP+ => Dihydroxyacetone phosphate + H+ + NADPH  (cytosol)
   Genes: Acinetobacter_baumannii_ATCC_19606.fna_assembly.RAST.CDS.988

72. glycerol-3-phosphate dehydrogenase (ubiquinone-8)
   Glycerol 3-phosphate + Ubiquinone-8 => Dihydroxyacetone phosphate + Ubiquinol-8  (cytosol)
   Genes: Acinetobacter_baumannii_ATCC_19606.fna_assembly.RAST.CDS.551

73. glycerol-3-phosphate dehydrogenase (menaquinone-8)
   Glycerol 3-phosphate + Menaquinone 8 => Dihydroxyacetone phosphate + Menaquinol 8  (cytosol)
   Genes: Acinetobacter_baumannii_ATCC_19606.fna_assembly.RAST.CDS.551

74. glycerol-3-phosphate dehydrogenase (demethylmenaquinone-8), EC 1.1.99.5
   2-Demethylmenaquinone 8 + Glycerol 3-phosphate => 2-Demethylmenaquinol 8 + Dihydroxyacetone phosphate  (cytosol)
   Genes: Acinetobacter_baumannii_ATCC_19606.fna_assembly.RAST.CDS.551

75. glycerol 3 phosphate dehydrogenase FAD irreversible
   FAD + Glycerol 3-phosphate => Dihydroxyacetone phosphate + FADH2  (cytosol)
   Genes: Acinetobacter_baumannii_ATCC_19606.fna_assembly.RAST.CDS.551

76. anteisopentadecanoyl-CDPdiacylglycerolsn-glycerol-3-phosphate 3-phosphatidyltransferase
   CDP-1,2-dianteisopentadecanoylglycerol (12-methyl-tetradecanoyl, anteiso-C15) + Glycerol 3-phosphate => CMP + H+ + Phosphatidylglycerophosphate (12-methyl-tetradecanoyl, anteiso-C15)  (cytosol)
   Genes: Acinetobacter_baumannii_ATCC_19606.fna_assembly.RAST.CDS.3140

77. anteisopentadecanoyl-Phosphatidylglycerophosphate phosphohydrolase
   H2O + Phosphatidylglycerophosphate (12-methyl-tetradecanoyl, anteiso-C15) => Phosphatidylglycerol (12-methyl-tetradecanoyl, anteiso-C15) + phosphate  (cytosol)
   Genes: Acinetobacter_baumannii_ATCC_19606.fna_assembly.RAST.CDS.3582

78. anteisoheptadecanoyl-CDPdiacylglycerolsn-glycerol-3-phosphate 3-phosphatidyltransferase
   CDP-1,2-dianteisoheptadecanoylglycerol (14-methyl-hexadecanoyl, anteiso-C17) + Glycerol 3-phosphate => CMP + H+ + Phosphatidylglycerophosphate (14-methyl-hexadecanoyl, anteiso-C17)  (cytosol)
   Genes: Acinetobacter_baumannii_ATCC_19606.fna_assembly.RAST.CDS.3140

79. anteisoheptadecanoyl-Phosphatidylglycerophosphate phosphohydrolase
   H2O + Phosphatidylglycerophosphate (14-methyl-hexadecanoyl, anteiso-C17) => Phosphatidylglycerol (14-methyl-hexadecanoyl, anteiso-C17) + phosphate  (cytosol)
   Genes: Acinetobacter_baumannii_ATCC_19606.fna_assembly.RAST.CDS.3582

80. isotetradecanoyl-CDPdiacylglycerolsn-glycerol-3-phosphate 3-phosphatidyltransferase
   CDP-1,2-diisotetradecanoylglycerol (12-methyl-tridecanoyl, iso-C14) + Glycerol 3-phosphate => CMP + H+ + Phosphatidylglycerophosphate (12-methyltridecanoyl, iso-C14)  (cytosol)
   Genes: Acinetobacter_baumannii_ATCC_19606.fna_assembly.RAST.CDS.3140

81. isotetradecanoyl-Phosphatidylglycerophosphate phosphohydrolase
   H2O + Phosphatidylglycerophosphate (12-methyltridecanoyl, iso-C14) => Phosphatidylglycerol (12-methyltridecanoyl, iso-C14) + phosphate  (cytosol)
   Genes: Acinetobacter_baumannii_ATCC_19606.fna_assembly.RAST.CDS.3582

82. isopentadecanoyl-CDPdiacylglycerolsn-glycerol-3-phosphate 3-phosphatidyltransferase
   CDP-1,2-diisopentadecanoylglycerol (13-methyl-tetradecanoyl, iso-C15) + Glycerol 3-phosphate => CMP + H+ + Phosphatidylglycerophosphate (13-methyltetradecanoyl, iso-C15)  (cytosol)
   Genes: Acinetobacter_baumannii_ATCC_19606.fna_assembly.RAST.CDS.3140

83. isopentadecanoyl-Phosphatidylglycerophosphate phosphohydrolase
   H2O + Phosphatidylglycerophosphate (13-methyltetradecanoyl, iso-C15) => Phosphatidylglycerol (13-methyltetradecanoyl, iso-C15) + phosphate  (cytosol)
   Genes: Acinetobacter_baumannii_ATCC_19606.fna_assembly.RAST.CDS.3582

84. isohexadecanoyl-CDPdiacylglycerolsn-glycerol-3-phosphate 3-phosphatidyltransferase
   CDP-1,2-diisohexadecanoylglycerol (14-methyl-pentadecanoyl, iso-C16) + Glycerol 3-phosphate => CMP + H+ + Phosphatidylglycerophosphate (14-methylpentadecanoyl, iso-C16)  (cytosol)
   Genes: Acinetobacter_baumannii_ATCC_19606.fna_assembly.RAST.CDS.3140

85. isohexadecanoyl-Phosphatidylglycerophosphate phosphohydrolase
   H2O + Phosphatidylglycerophosphate (14-methylpentadecanoyl, iso-C16) => Phosphatidylglycerol (14-methylpentadecanoyl, iso-C16) + phosphate  (cytosol)
   Genes: Acinetobacter_baumannii_ATCC_19606.fna_assembly.RAST.CDS.3582

86. isoheptadecanoyl-CDPdiacylglycerolsn-glycerol-3-phosphate 3-phosphatidyltransferase
   CDP-1,2-diisoheptadecanoylglycerol (15-methyl-hexadecanoyl, iso-C17) + Glycerol 3-phosphate => CMP + H+ + Phosphatidylglycerophosphate (15-methyl-hexadecanoyl, iso-C17)  (cytosol)
   Genes: Acinetobacter_baumannii_ATCC_19606.fna_assembly.RAST.CDS.3140